Butanoate metabolism in Salmonella enterica subsp enterica serovar Montevideo str 414877
Subsystem of AGORA2 Salmonella enterica subsp enterica serovar Montevideo str 414877, a genome-scale metabolic model of Salmonella enterica subsp enterica serovar Montevideo str 414877, version 2.01. It holds 11 reactions and 12 genes.

reaction | equation | compartment | EC | gene rule | PMID
3HBCOAE: (S)-3-Hydroxybutanoyl-coa[c] 3-epimerase | (S)-3-hydroxybutanoyl-CoA(4-) <-> (R)-3-hydroxybutanoyl-CoA(4-) | cytosol | 5.1.2.3 | (SEEM877_RS28140 or SEEM877_RS41835) or (SEEM877_RS41835 or SEEM877_RS28140) | -
BDH: (R)-3-Hydroxybutanoate:NAD+ oxidoreductase | (R)-3-hydroxybutyrate + NAD+ <-> Acetoacetate + H+ + NADH | cytosol | 1.1.1.30 | SEEM877_RS29080 | -
ACACCTr: Acetyl-CoA:acetoacetyl-CoA transferase, reversible | Acetoacetyl-CoA + Acetate <-> Acetoacetate + Acetyl-CoA | cytosol | 2.8.3.8 | SEEM877_RS29655 and SEEM877_RS29655 | -
ACCOAT: acetyl-CoA: 4-hydroxybutanoate CoA transferase | 4-Hydroxybutanoate + Acetyl-CoA <-> 4-Hydroxybutyryl-CoA + Acetate | cytosol | 2.8.3.- | SEEM877_RS32335 | -
BUTCTr: Acetyl-CoA:butyrate-CoA transferase, reversible | Acetate + Butanoyl-CoA <-> Acetyl-CoA + Butyrate | cytosol | 2.8.3.8 | SEEM877_RS29655 and SEEM877_RS29655 | -
GLUTACCOACL: Glutaconyl-1-CoA carboxy-lyase | Glutaconoyl-CoA <-> crotonoyl-CoA(4-) + CO2 | cytosol | - | WP_001180875.1 | -
ACOAD1: acyl-CoA dehydrogenase (butanoyl-CoA) | crotonoyl-CoA(4-) + H+ + NADH <-> Butanoyl-CoA + NAD+ | cytosol | 1.3.8.1 | SEEM877_RS44325 | -
GLUTCOADH2: glutaryl-CoA dehydrogenase | FAD + glutaryl-CoA(5-) + H+ -> crotonoyl-CoA(4-) + CO2 + FADH2 | cytosol | 1.3.8.6 | - | -
HMGL: Hydroxymethylglutaryl-CoA lyase | Hydroxymethylglutaryl-CoA -> Acetoacetate + Acetyl-CoA | cytosol | 4.1.3.4 | SEEM877_RS32325 | -
SSALxr: succinate-semialdehyde dehydrogenase (NAD), reversible | H2O + NAD+ + Succinic semialdehyde <-> 2 H+ + NADH + Succinate | cytosol | 1.2.1.16, 1.2.1.24 | (SEEM877_RS34970 or SEEM877_RS37830) or WP_000450728.1 | -
SSALyr: succinate-semialdehyde dehydrogenase (NADP), reversible | H2O + NADP+ + Succinic semialdehyde <-> 2 H+ + NADPH + Succinate | cytosol | 1.2.1.16 | SEEM877_RS40450 | -